NAD metabolism in Enterococcus faecalis TX0860
Subsystem of AGORA2 Enterococcus faecalis TX0860, a genome-scale metabolic model of Enterococcus faecalis TX0860, version 2.01. It holds 14 reactions and 17 genes.

reaction | equation | compartment | EC | gene rule | PMID
NADK: NAD Kinase | ATP + NAD+ -> ADP + H+ + NADP+ | cytosol | 2.7.1.23 | HMPREF9515_RS17405 | -
NADK2: NAD kinase (dTTP) | dTTP + NAD+ -> dTDP + H+ + NADP+ | cytosol | 2.7.1.23 | HMPREF9515_RS17405 | -
NMNAT: nicotinamide-nucleotide adenylyltransferase | ATP + H+ + NMN -> NAD+ + Diphosphate | cytosol | 2.7.7.1, 2.7.7.18 | HMPREF9515_RS11550 | -
NMNPH: NMN phosphatase | ADP + H+ + NMN -> ATP + N-Ribosylnicotinamide | cytosol | 3.1.3.2 | HMPREF9515_RS10605 | -
PNP: Purine-Nucleoside Phosphorylase | phosphate + N-Ribosylnicotinamide <-> H+ + Nicotinamide + alpha-D-Ribose 1-phosphate | cytosol | 2.4.2.-, 2.4.2.1 | (HMPREF9515_RS08080 or HMPREF9515_RS08085) or HMPREF9515_RS08080 or (WP_002359338.1 or WP_002356180.1) | -
NNAM: nicotinamidase | H2O + Nicotinamide -> Nicotinate + Ammonium | cytosol | 3.5.1.19 | HMPREF9515_RS15910 | -
NAPRT: NAPRTase | H+ + Nicotinate + 5-Phospho-alpha-D-ribose 1-diphosphate -> Nicotinate D-ribonucleotide + Diphosphate | cytosol | 2.4.2.11 | HMPREF9515_RS17620 or WP_002356538.1 | -
NNATr: Nicotinate-Nucleotide Adenylyltransferase | ATP + H+ + Nicotinate D-ribonucleotide -> Deamino-NAD+ + Diphosphate | cytosol | 2.7.7.1, 2.7.7.18 | 749512.3.1535.peg | -
NADS1: NAD synthase (nh3) | ATP + Deamino-NAD+ + Ammonium -> AMP + H+ + NAD+ + Diphosphate | cytosol | 6.3.1.5, 6.3.5.1 | 749512.3.2697.peg | -
NADS2: NAD Synthase (Glutamine-Hydrolysing) | ATP + Deamino-NAD+ + L-glutamine + H2O -> AMP + L-glutamate + H+ + NAD+ + Diphosphate | cytosol | 6.3.5.1 | WP_002357271.1 | -
NNDMBRT: Nicotinate-nucleotide dimethylbenzimidazole phosphoribosyltransferase | 5,6-Dimethylbenzimidazole + Nicotinate D-ribonucleotide -> N1-(5-Phospho-alpha-D-ribosyl)-5,6-dimethylbenzimidazole + H+ + Nicotinate | cytosol | 2.4.2.21 | - | -
NP1_r: nucleotide phosphatase | H+ + Nicotinate + alpha-D-Ribose 1-phosphate <-> Nicotinate D-ribonucleoside + phosphate | cytosol | 2.4.2.1 | (HMPREF9515_RS08085 or HMPREF9515_RS08080) or (WP_002356180.1 or WP_002359338.1) | -
NT5C: Nicotinate D-Ribonucleotide Phosphohydrolase | H2O + Nicotinate D-ribonucleotide -> Nicotinate D-ribonucleoside + phosphate | cytosol | 3.1.3.-, 3.1.3.5 | HMPREF9515_RS14630 or WP_002386325.1 | -
NPR: NADH peroxidase | Hydrogen peroxide + H+ + NADH -> 2 H2O + NAD+ | cytosol | - | (HMPREF9515_RS11400 or WP_002357926.1) or (HMPREF9515_RS11400 or WP_002357926.1) | -

Genes: HMPREF9515_RS17405, 749512.3.2697.peg, WP_002357271.1, HMPREF9515_RS17620, WP_002356538.1, HMPREF9515_RS11550, HMPREF9515_RS10605, HMPREF9515_RS15910, 749512.3.1535.peg, HMPREF9515_RS08085, HMPREF9515_RS08080, WP_002356180.1, WP_002359338.1, HMPREF9515_RS11400, WP_002357926.1, HMPREF9515_RS14630, WP_002386325.1